Rickettsia_prowazekii_str._Madrid_E_SEED_model (dengxiao01/model_contorl): Nucleotide Salvage Pathway
Organism: Rickettsia prowazekii str. Madrid E
20 reactions and 9 genes.
The model file names no subsystems; reactions are grouped by the subsystem or pathway that their identifiers have in BiGG, VMH, KEGG or MetaCyc, so a group may be only a fragment of its pathway.

1. mnxr101937c3, EC 2.7.4.6
   dTDP + ATP ⇌ dTTP + ADP  (cytoplasm)
   Genes: peg.53

2. mnxr101938c3, EC 2.7.4.6
   ATP + dUDP ⇌ ADP + dUTP  (cytoplasm)
   Genes: peg.53

3. mnxr97822c3, EC 3.6.1.-, 3.6.1.19, 3.6.1.23, 3.6.1.8, 3.6.1.9
   dUTP + H2O → diphosphate + H(+) + dUMP  (cytoplasm)
   Genes: peg.384

4. mnxr188916c3, EC 2.1.1.45
   (6R)-5,10-methylene-5,6,7,8-tetrahydrofolate + dUMP → dTMP + 7,8-dihydrofolate  (cytoplasm)

5. mnxr97804c3, EC 2.7.4.12, 2.7.4.13, 2.7.4.9
   dTDP + ADP ⇌ dTMP + ATP  (cytoplasm)
   Genes: peg.649

6. mnxr101939c3, EC 2.7.4.6
   dCTP + ADP ⇌ ATP + dCDP  (cytoplasm)
   Genes: peg.53

7. mnxr97053c3, EC 2.7.4.13, 2.7.4.14, 2.7.4.25
   dCMP + ATP ⇌ ADP + dCDP  (cytoplasm)
   Genes: peg.500

8. mnxr101940c3, EC 2.7.4.6
   dATP + ADP ⇌ ATP + dADP  (cytoplasm)
   Genes: peg.53

9. mnxr102057c3, EC 3.1.5.1
   H(+) + triphosphate + 2'-deoxyguanosine ⇌ dGTP + H2O  (cytoplasm)
   Genes: peg.62

10. mnxr153326c3, EC 2.7.4.12, 2.7.4.13, 2.7.4.8
   ATP + dGMP ⇌ ADP + dGDP  (cytoplasm)
   Genes: peg.721

11. mnxr155694c3, EC 3.5.4.13
   H(+) + dCTP + H2O → dUTP + NH4(+)  (cytoplasm)
   Genes: peg.67

12. mnxr96481c3, EC 3.5.1.110, 4.2.1.104
   CO2 + NH4(+) ⇌ 2 H(+) + carbamate  (cytoplasm)
   Genes: none (spontaneous)

13. mnxr188119c3, EC 2.7.4.8
   GMP + ATP ⇌ GDP + ADP  (cytoplasm)
   Genes: peg.721

14. mnxr188159c3, EC 2.7.1.73
   GMP + H(+) + ADP ⇌ guanosine + ATP  (cytoplasm)

15. mnxr188501c3, EC 2.7.4.6
   UTP + ADP ⇌ UDP + ATP  (cytoplasm)
   Genes: peg.53

16. mnxr188503c3, EC 2.7.4.6
   CDP + ATP ⇌ CTP + ADP  (cytoplasm)
   Genes: peg.53

17. mnxr188974c3, EC 2.7.4.14, 2.7.4.22, 2.7.4.25, 2.7.4.4, 2.7.4.8
   UDP + ADP ⇌ UMP + ATP  (cytoplasm)
   Genes: peg.150

18. mnxr190585c3, EC 2.7.1.11, 2.7.1.20, 2.7.1.74
   adenosine + ATP ⇌ H(+) + ADP + AMP  (cytoplasm)

19. mnxr190870c3, EC 2.7.4.14, 2.7.4.25
   CDP + ADP ⇌ CMP + ATP  (cytoplasm)
   Genes: peg.500

20. mnxr95450c3, EC 2.7.4.10, 2.7.4.3, 2.7.4.4, 2.7.4.8
   ATP + AMP ⇌ 2 ADP  (cytoplasm)
   Genes: peg.606